Path2Models BMID000000142244: Lipoic acid metabolism
Organism: Bacillus amyloliquefaciens subsp. plantarum UCMB5036
4 reactions and 3 genes.
The model assigns no subsystems; reactions are grouped by the KEGG pathway of their KEGG reaction, so a group may be only a fragment of its pathway. Arrows are two-way because the pipeline did not curate directions.

1. octanoyl-[acp]:sulfur sulfurtransferase (MNXR60507_i), EC 2.8.1.8
   2 5'-deoxyadenosine + 2 L-methionine zwitterion + Lipoyl-[acp] ⇌ 2 S-adenosyl-L-methionine + 2 a sulfur acceptor + octanoyl-[acyl-carrier protein]  (intracellular)
   Genes: BAM5036_2858

2. protein N6-(octanoyl)lysine:sulfur sulfurtransferase (MNXR60506_i), EC 2.8.1.8
   2 5'-deoxyadenosine + 2 L-methionine zwitterion + a [lipoyl-carrier protein] N6-lipoyl-L-lysine ⇌ 2 S-adenosyl-L-methionine + Protein N6-(octanoyl)lysine + 2 a sulfur acceptor  (intracellular)
   Genes: BAM5036_2858

3. R07771 (MNXR60509_i), EC 2.7.7.63
   AMP + a [lipoyl-carrier protein] N6-lipoyl-L-lysine ⇌ lipoyl-AMP(1-) + apoprotein  (intracellular)
   Genes: BAM5036_0948 or BAM5036_2207

4. ATP:lipoate adenylyltransferase (MNXR8719_i), EC 2.7.7.63
   H(+) + lipoate + ATP ⇌ diphosphate(3-) + lipoyl-AMP(1-)  (intracellular)
   Genes: BAM5036_0948 or BAM5036_2207

Genes: BAM5036_2858, BAM5036_0948, BAM5036_2207